One subsystem of CAG-269_sp904384245 (ParkinsonLab/Chicken_microbiome), a genome-scale metabolic model of an organism or community that the file does not name: 9 reactions and 1 gene.

1. thymidine:phosphate deoxy-alpha-D-ribosyltransferase, EC 2.4.2.2, 2.4.2.4
   Phosphate + Thymidine <=> Thymine + deoxyribose-1-phosphate  (cytosol)
   Genes: k141_368_8891_10186

2. Deoxyguanosine:orthophosphate ribosyltransferase, EC 2.4.2.2, 2.4.2.4
   Phosphate + Deoxyguanosine <=> deoxyribose-1-phosphate + Guanine  (cytosol)
   Genes: k141_368_8891_10186

3. deoxyuridine:orthophosphate 2-deoxy-D-ribosyltransferase, EC 2.4.2.2, 2.4.2.4
   Phosphate + Deoxyuridine <=> deoxyribose-1-phosphate + Uracil  (cytosol)
   Genes: k141_368_8891_10186

4. Uridine:phosphate alpha-D-ribosyltransferase, EC 2.4.2.2, 2.4.2.3
   Phosphate + Uridine <=> Uracil + Ribose 1-phosphate  (cytosol)
   Genes: k141_368_8891_10186

5. Cytidine:orthophosphate alpha-D-ribosyltransferase, EC 2.4.2.3, 2.4.2.2
   Phosphate + Cytidine <=> Ribose 1-phosphate + Cytosine  (cytosol)
   Genes: k141_368_8891_10186

6. Deoxyinosine:orthophosphate ribosyltransferase, EC 2.4.2.2, 2.4.2.4
   Phosphate + Deoxyinosine <=> deoxyribose-1-phosphate + HYXN  (cytosol)
   Genes: k141_368_8891_10186

7. 5-fluorodeoxyuridine:phosphate deoxy-alpha-D-ribosyltransferase, EC 2.4.2.2, 2.4.2.4
   deoxyribose-1-phosphate + 5-FU <=> Phosphate + Floxuridine  (cytosol)
   Genes: k141_368_8891_10186

8. Pyrimidine-nucleoside:orthophosphate alpha-D-ribosyltransferase, EC 2.4.2.3, 2.4.2.2
   Phosphate + N-D-Ribosylpyrimidine => H+ + Ribose 1-phosphate + Pyrimidine  (cytosol)
   Genes: k141_368_8891_10186

9. 5'-deoxy-5-fluorouridine:phosphate deoxy-alpha-D-ribosyltransferase, EC 2.4.2.2, 2.4.2.4
   Phosphate + Doxifluridine <=> 5-FU + 5-Deoxyribose-1-phosphate  (cytosol)
   Genes: k141_368_8891_10186

Subsystem: pyrimidine deoxyribonucleosides degradation